Cardiolipin Biosynthesis CL(20:2(11Z,14Z)/18:4(6Z,9Z,12Z,15Z)/20:4(5Z,8Z,11Z,14Z)/22:5(7Z,10Z,13Z,16Z,19Z)) (SMP0326122)

Organism: Mus musculus
Category: Metabolite Pathway / Metabolic

Description
Cardiolipin (CL) is an important component of the inner mitochondrial membrane where it constitutes about 20% of the total lipid composition. It is essential for the optimal function of numerous enzymes that are involved in mitochondrial energy metabolism (Wikipedia). Cardiolipin biosynthesis occurs mainly in the mitochondria, but there also exists an alternative synthesis route for CDP-diacylglycerol that takes place in the endoplasmic reticulum. This second route may supplement this pathway. All membrane-localized enzymes are coloured dark green in the image. First, dihydroxyacetone phosphate (or glycerone phosphate) from glycolysis is used by the cytosolic enzyme glycerol-3-phosphate dehydrogenase [NAD(+)] to synthesize sn-glycerol 3-phosphate. Second, the mitochondrial outer membrane enzyme glycerol-3-phosphate acyltransferase esterifies an acyl-group to the sn-1 position of sn-glycerol 3-phosphate to form 1-acyl-sn-glycerol 3-phosphate (lysophosphatidic acid or LPA). Third, the enzyme 1-acyl-sn-glycerol-3-phosphate acyltransferase converts LPA into phosphatidic acid (PA or 1,2-diacyl-sn-glycerol 3-phosphate) by esterifying an acyl-group to the sn-2 position of the glycerol backbone. PA is then transferred to the inner mitochondrial membrane to continue cardiolipin synthesis. Fourth, magnesium-dependent phosphatidate cytidylyltransferase catalyzes the conversion of PA into CDP-diacylglycerol. Fifth, CDP-diacylglycerol--glycerol-3-phosphate 3-phosphatidyltransferase synthesizes phosphatidylglycerophosphate (PGP). Sixth, phosphatidylglycerophosphatase and protein-tyrosine phosphatase dephosphorylates PGP to form phosphatidylglycerol (PG). Last, cardiolipin synthase catalyzes the synthesis of cardiolipin by transferring a phosphatidyl group from a second CDP-diacylglycerol to PG. It requires a divalent metal cation cofactor.

References
PMID 3027100, PMID 3755721, PMID 3015943, PMID 1721057, PMID 16682971, PMID 16141072